Path2Models BMID000000141213: D-Glutamine and D-glutamate metabolism
Organism: Mycoplasma pneumoniae 309
1 reaction.
The model assigns no subsystems; reactions are grouped by the KEGG pathway of their KEGG reaction, so a group may be only a fragment of its pathway. Arrows are two-way because the pipeline did not curate directions.

reaction | equation | compartment | EC | gene rule | PMID
MNXR32746_i: L-Glutamine amidohydrolase | H2O + L-glutamine zwitterion <=> NH4(+) + L-glutamate | intracellular | 1.4.1.13, 1.4.7.1, 3.5.1.2, 3.5.1.38, 4.3.3.6, 6.3.5.4, 6.3.5.5 | - | -